alpha-Linolenic acid metabolism in Dietzia maris
Subsystem of 37915.26 (emmamglass/ProbioticsAndWomensHealth), a genome-scale metabolic model of Dietzia maris. It holds 6 reactions and 3 genes.
The model file names no subsystems; reactions are grouped by the subsystem or pathway that their identifiers have in BiGG, VMH, KEGG or MetaCyc, so a group may be only a fragment of its pathway.
Identifiers like dit:C3V38_08515 are KEGG genes, often of other species, which seem to stand in for this genome's matching genes.

- OPC4-CoA + FAD <-> trans-2-Enoyl-OPC4-CoA + FADH2 in the cytosol. rxn07686 (EC 1.3.3.6), encoded by dit:C3V38_08515.
- OPC8-CoA + FAD <-> trans-2-Enoyl-OPC8-CoA + FADH2 in the cytosol. rxn07678 (EC 1.3.3.6), encoded by dit:C3V38_08515.
- OPC6-CoA + FAD <-> trans-2-Enoyl-OPC6-CoA + FADH2 in the cytosol. rxn07682 (EC 1.3.3.6), encoded by dit:C3V38_08515.
- (+)-7-Isojasmonic acid CoA + Acetyl-CoA <-> 3-Oxo-OPC4-CoA + CoA in the cytosol. rxn07689 (EC 2.3.1.16), encoded by dit:C3V38_00365 or dpc:A6048_13135.
- OPC6-CoA + Acetyl-CoA <-> 3-Oxo-OPC8-CoA + CoA in the cytosol. rxn07681 (EC 2.3.1.16), encoded by dit:C3V38_00365 or dpc:A6048_13135.
- OPC4-CoA + Acetyl-CoA <-> 3-Oxo-OPC6-CoA + CoA in the cytosol. rxn07685 (EC 2.3.1.16), encoded by dit:C3V38_00365 or dpc:A6048_13135.